De Novo Triacylglycerol Biosynthesis TG(a-21:0/i-14:0/20:0) (SMP0038454, PW039358)

Organism: Homo sapiens
Category: Metabolic

Summary
A triglyceride (TG, triacylglycerol, TAG, or triacylglyceride) is an ester derived from glycerol and three fatty acids. Triglycerides are the main constituents of body fat in humans and other animals, as well as vegetable fat. They are also present in the blood to enable the bidirectional transference of adipose fat and blood glucose from the liver, and are a major component of human skin oils. (Wikipedia) De novo biosynthesis of triglycerides is also known as the phosphatidic acid pathway, and it is mainly associated with the liver and adipose tissue. All membrane-localized enzymes are coloured dark green in the image. First, dihydroxyacetone phosphate (or glycerone phosphate) from glycolysis is used by the cytosolic enzyme glycerol-3-phosphate dehydrogenase [NAD(+)] to synthesize sn-glycerol 3-phosphate. Second, the mitochondrial outer membrane enzyme glycerol-3-phosphate acyltransferase esterifies an acyl-group to the sn-1 position of sn-glycerol 3-phosphate to form 1-acyl-sn-glycerol 3-phosphate (lysophosphatidic acid or LPA). The next three steps are localized to the endoplasmic reticulum membrane. The enzyme 1-acyl-sn-glycerol-3-phosphate acyltransferase converts LPA into phosphatidic acid (1,2-diacyl-sn-glycerol 3-phosphate) by esterifying an acyl-group to the sn-2 position of the glycerol backbone. Next, magnesium-dependent phosphatidate phosphatase catalyzes the conversion of phosphatidic acid into diacylglycerol. Last, the enzyme diacylglycerol O-acyltransferase synthesizes triacylglycerol from diacylglycerol and a fatty acyl-CoA.

Steps
1. NADH + Dihydroxyacetone phosphate + Hydrogen Ion => NAD + Glycerol 3-phosphate; catalysed by Glycerol-3-phosphate dehydrogenase [NAD(+)], cytoplasmic (GPD1)
2. Anteisoheneicosanoyl-CoA + Glycerol 3-phosphate => Coenzyme A + LPA(a-21:0/0:0); catalysed by Glycerol-3-phosphate acyltransferase 1, mitochondrial (GPAM)
3. Isotetradecanoyl-CoA + LPA(a-21:0/0:0) => Coenzyme A + PA(a-21:0/i-14:0); catalysed by 1-acyl-sn-glycerol-3-phosphate acyltransferase alpha (AGPAT1)
4. Water + PA(a-21:0/i-14:0) => DG(a-21:0/i-14:0/0:0) + Phosphate; catalysed by Phosphatidate phosphatase LPIN1 (LPIN1)
5. Eicosanoyl-CoA + DG(a-21:0/i-14:0/0:0) => Coenzyme A + TG(a-21:0/i-14:0/20:0); catalysed by Diacylglycerol O-acyltransferase 1 (DGAT1)

Linked pathways
Glycolysis via Dihydroxyacetone phosphate

Proteins
Glycerol-3-phosphate acyltransferase 1, mitochondrial (GPAM, Q9HCL2); Glycerol-3-phosphate dehydrogenase [NAD(+)], cytoplasmic (GPD1, P21695); 1-acyl-sn-glycerol-3-phosphate acyltransferase alpha (AGPAT1, Q99943); Diacylglycerol O-acyltransferase 1 (DGAT1, O75907); Phosphatidate phosphatase LPIN1 (LPIN1, Q14693)

Metabolites
Anteisoheneicosanoyl-CoA; Coenzyme A; DG(a-21:0/i-14:0/0:0); Dihydroxyacetone phosphate; Eicosanoyl-CoA; Glycerol 3-phosphate; Hydrogen Ion; Isotetradecanoyl-CoA; LPA(a-21:0/0:0); NAD; NADH; PA(a-21:0/i-14:0); Phosphate; TG(a-21:0/i-14:0/20:0); Water

References
PMID 18238778, PMID 21873652, PMID 16214399, PMID 8944226, PMID 24549054, PMID 7772607, PMID 14702039, PMID 17974005